trehalose degradation II (cytosolic) in an organism or community that the file does not name
Subsystem of Oscillatoria-nigro-viridis (paromita98/RECONSTRUCTION-OF-GENOME-SCALE-METABOLIC-MODEL), a genome-scale metabolic model of an organism or community that the file does not name. It holds 3 reactions.

1. ATP:D-glucose 6-phosphotransferase (rxn00216_c0), EC 2.7.1.1, 2.7.1.2
   D-Glucose + ATP => H+ + ADP + D-glucose-6-phosphate  (cytosol)

2. ATP:beta-D-glucose 6-phosphotransferase (rxn01169_c0), EC 2.7.1.1, 2.7.1.2
   ATP + beta-D-Glucose => H+ + ADP + beta-D-Glucose 6-phosphate  (cytosol)

3. ATP:alpha-D-glucose 6-phosphotransferase (rxn15249_c0), EC 2.7.1.1, 2.7.1.2
   ATP + ALPHA-D-GLUCOSE => H+ + ADP + 6-O-phosphonato-alpha-D-glucopyranose  (cytosol)